model (mjenior/Klebsiella_2021): Purine and Pyrimidine Biosynthesis
Organism: Klebsiella pneumoniae subsp. pneumoniae MGH 78578
3 reactions and 3 genes.
The model file names no subsystems; reactions are grouped by the subsystem or pathway that their identifiers have in BiGG, VMH, KEGG or MetaCyc, so a group may be only a fragment of its pathway.

1. CTP synthase (glutamine) (CTPS2), EC 6.3.4.2
   ATP C10H12N5O13P3 + L-Glutamine + H2O + UTP C9H11N2O15P3 => ADP C10H12N5O10P2 + CTP C9H12N3O14P3 + L-Glutamate + 2 H+ + Phosphate  (cytosol)
   Genes: pyrG [KPN_03124]

2. IMP dehydrogenase (IMPD), EC 1.1.1.205
   H2O + IMP C10H11N4O8P + NAD+ => H+ + NADH + Xanthosine 5'-phosphate  (cytosol)
   Genes: guaB [KPN_02834]

3. GMP synthase (GMPS2), EC 6.3.5.2
   ATP C10H12N5O13P3 + L-Glutamine + H2O + Xanthosine 5'-phosphate => AMP C10H12N5O7P + L-Glutamate + GMP C10H12N5O8P + 2 H+ + Diphosphate  (cytosol)
   Genes: guaA [KPN_02833]

Genes: pyrG, guaA, guaB